SRR9274648.asm1 (Gibbons-Lab/2021_microbiome_course_data): Cofactor and Prosthetic Group Biosynthesis
Organism: an organism or community that the file does not name
96 reactions and 67 genes.
The model file names no subsystems; reactions are grouped by the subsystem or pathway that their identifiers have in BiGG, VMH, KEGG or MetaCyc, so a group may be only a fragment of its pathway.

- Chorismate + L-Glutamine -> 4-amino-4-deoxychorismate + L-Glutamate in the cytosol. 4-amino-4-deoxychorismate synthase (EC 2.6.1.85), encoded by k141_19_47 or k141_9_23 or (k141_19_47 and k141_9_23).
- 4-amino-4-deoxychorismate -> 4-Aminobenzoate + H+ + Pyruvate in the cytosol. 4-aminobenzoate synthase (EC 4.1.3.38), encoded by k141_19_47 or k141_19_84 or k141_9_114.
- 4-Aminobenzoate + 6-hydroxymethyl-dihydropterin pyrophosphate -> Dihydropteroate + Diphosphate in the cytosol. Dihydropteroate synthase (EC 2.5.1.15), encoded by k141_14_164.
- ATP + Dihydropteroate + L-Glutamate -> ADP + 7,8-Dihydrofolate + H+ + Phosphate in the cytosol. Dihydrofolate synthase (EC 6.3.2.12, 6.3.2.17), encoded by k141_25_123.
- 7,8-Dihydrofolate + H+ + NADPH <-> NADP+ + 5,6,7,8-Tetrahydrofolate in the cytosol. Dihydrofolate reductase (EC 1.5.1.3), encoded by k141_14_164 or k141_14_186 or k141_14_187.
- Glyceraldehyde 3-phosphate + H+ + Pyruvate -> CO2 + 1-deoxy-D-xylulose 5-phosphate in the cytosol. 1-deoxy-D-xylulose 5-phosphate synthase (EC 2.2.1.7), encoded by k141_14_43.
- 1-deoxy-D-xylulose 5-phosphate + H+ + NADPH -> 2-C-methyl-D-erythritol 4-phosphate + NADP+ in the cytosol. 1-deoxy-D-xylulose reductoisomerase (EC 1.1.1.267), encoded by k141_25_215.
- 2-C-methyl-D-erythritol 4-phosphate + CTP + H+ -> 4-(cytidine 5'-diphospho)-2-C-methyl-D-erythritol + Diphosphate in the cytosol. 2-C-methyl-D-erythritol 4-phosphate cytidylyltransferase (EC 2.7.7.60), encoded by k141_11_115.
- 4-(cytidine 5'-diphospho)-2-C-methyl-D-erythritol + ATP -> 2-phospho-4-(cytidine 5'-diphospho)-2-C-methyl-D-erythritol + ADP + H+ in the cytosol. 4-(cytidine 5'-diphospho)-2-C-methyl-D-erythritol kinase (EC 2.7.1.148), encoded by k141_19_7.
- 2-phospho-4-(cytidine 5'-diphospho)-2-C-methyl-D-erythritol -> 2-C-methyl-D-erythritol 2,4-cyclodiphosphate + CMP in the cytosol. 2-C-methyl-D-erythritol 2,4-cyclodiphosphate synthase (EC 4.6.1.12), encoded by k141_9_209.
- 2-C-methyl-D-erythritol 2,4-cyclodiphosphate + NADH -> 1-hydroxy-2-methyl-2-(E)-butenyl 4-diphosphate + H2O + NAD+ in the cytosol. 2C-methyl-D-erythritol 2,4 cyclodiphosphate dehydratase, encoded by k141_25_214.
- 1-hydroxy-2-methyl-2-(E)-butenyl 4-diphosphate + H+ + NADH -> Dimethylallyl diphosphate + H2O + NAD+ in the cytosol. 1-hydroxy-2-methyl-2-(E)-butenyl 4-diphosphate reductase (dmpp) (EC 1.17.1.2), encoded by k141_25_116 or k141_9_203.
- Dimethylallyl diphosphate + Isopentenyl diphosphate -> Geranyl diphosphate + Diphosphate in the cytosol. Dimethylallyltranstransferase (EC 2.5.1.1), encoded by k141_25_49.
- Geranyl diphosphate + Isopentenyl diphosphate -> Farnesyl diphosphate + Diphosphate in the cytosol. Geranyltranstransferase (EC 2.5.1.10), encoded by k141_25_211 or k141_25_49.
- Farnesyl diphosphate + 5 Isopentenyl diphosphate -> All-trans-Octaprenyl diphosphate + 5 Diphosphate in the cytosol. Octaprenyl pyrophosphate synthase (EC 2.5.1.90), encoded by k141_25_49.
- 1,4-Dihydroxy-2-naphthoate + All-trans-Octaprenyl diphosphate -> 2-Demethylmenaquinone 8 + CO2 + H+ + Diphosphate in the cytosol. 1,4-dihydroxy-2-naphthoate octaprenyltransferase, encoded by k141_14_198.
- 2-Demethylmenaquinone 8 + S-Adenosyl-L-methionine -> S-Adenosyl-L-homocysteine + H+ + Menaquinone 8 in the cytosol. S-adenosylmethione:2-demethylmenaquinone methyltransferase, no gene assigned.
- 1,4-Dihydroxy-2-naphthoate + H+ + All-trans-Octaprenyl diphosphate -> 2-Demethylmenaquinol 8 + CO2 + Diphosphate in the cytosol. 1,4-dihydroxy-2-naphthoate octaprenyltransferase (EC 2.5.1.74), encoded by k141_14_198.
- 4-Hydroxybenzoate + All-trans-Octaprenyl diphosphate -> 3-Octaprenyl-4-hydroxybenzoate + Diphosphate in the cytosol. Hydroxybenzoate octaprenyltransferase (EC 2.5.1.39), no gene assigned.
- 3-Octaprenyl-4-hydroxybenzoate + H+ -> 2-Octaprenylphenol + CO2 in the cytosol. Octaprenyl-hydroxybenzoate decarboxylase (EC 4.1.1.98), no gene assigned.
- 2-Octaprenylphenol + 0.5 O2 -> 2-Octaprenyl-6-hydroxyphenol in the cytosol. 2-Octaprenylphenol hydroxylase, encoded by k141_3_23.
- Farnesyl diphosphate + 8 Isopentenyl diphosphate + H+ -> 8 Diphosphate + Undecaprenyl diphosphate in the cytosol. Undecaprenyl diphosphate synthase (EC 2.5.1.31), encoded by k141_25_211 or (k141_25_211 and k141_25_49).
- 1-hydroxy-2-methyl-2-(E)-butenyl 4-diphosphate + H+ + NADH -> H2O + Isopentenyl diphosphate + NAD+ in the cytosol. 1-hydroxy-2-methyl-2-(E)-butenyl 4-diphosphate reductase (ipdp) (EC 1.17.1.2), encoded by k141_25_116 or k141_9_203.
- ATP + L-Cysteine + 1-deoxy-D-xylulose 5-phosphate + L-Tyrosine -> 4-Hydroxy-benzyl alcohol + 4-Methyl-5-(2-phosphoethyl)-thiazole + L-Alanine + AMP + CO2 + H2O + H+ + Diphosphate in the cytosol. Thiazole phosphate synthesis, encoded by k141_19_106 or k141_19_107 or k141_9_103 or (k141_19_107 and k141_9_103).
- 2-Methyl-4-amino-5-hydroxymethylpyrimidine diphosphate + 4-Methyl-5-(2-phosphoethyl)-thiazole + H+ -> Diphosphate + Thiamin monophosphate in the cytosol. Thiamine-phosphate diphosphorylase (EC 2.5.1.3), encoded by k141_25_203.
- ATP + Thiamin monophosphate -> ADP + Thiamine diphosphate in the cytosol. Thiamine-phosphate kinase (EC 2.7.4.16), no gene assigned.
- H2O + Thiamine diphosphate -> H+ + Phosphate + Thiamin monophosphate in the cytosol. Thiamin pyrophosphatase (EC 3.6.1.-, 3.6.1.15), encoded by k141_11_76.
- L-Alanine + Pyridoxal 5'-phosphate -> Pyridoxamine 5'-phosphate + Pyruvate in the cytosol. Alanine transaminase, encoded by k141_31_6.
- H2O + Pyridoxamine 5'-phosphate -> Phosphate + Pyridoxamine in the cytosol. Hypothetical enyme (EC 3.1.3.74), no gene assigned.
- ATP + Pyridoxamine -> ADP + H+ + Pyridoxamine 5'-phosphate in the cytosol. Pyridoxamine kinase (EC 2.7.1.35), encoded by k141_21_70.
- ATP + L-Glutamate + TRNA (Glu) -> AMP + L-Glutamyl-tRNA(Glu) + Diphosphate in the cytosol. Glutamyl-tRNA synthetase (EC 6.1.1.17, 6.1.1.24), encoded by k141_11_26.
- L-Glutamyl-tRNA(Glu) + H+ + NADPH -> L-Glutamate 1-semialdehyde + NADP+ + TRNA (Glu) in the cytosol. Glutamyl-tRNA reductase (EC 1.2.1.70), no gene assigned.
- L-Glutamate 1-semialdehyde <-> 5-Amino-4-oxopentanoate in the cytosol. Glutamate-1-semialdehyde aminotransferase (EC 5.4.3.8), no gene assigned.
- 2 5-Amino-4-oxopentanoate -> 2 H2O + H+ + Porphobilinogen in the cytosol. Porphobilinogen synthase (EC 4.2.1.24), no gene assigned.
- Glyceraldehyde 3-phosphate + L-Glutamine + D-Ribulose 5-phosphate <-> L-Glutamate + 3 H2O + H+ + Phosphate + Pyridoxal 5'-phosphate in the cytosol. Pyridoxal 5-phosphate synthase (EC 4.3.3.6), encoded by k141_32_27 or (k141_32_26 and k141_32_27).
- D-Alanine + Pyridoxal 5'-phosphate -> Pyridoxamine 5'-phosphate + Pyruvate in the cytosol. D-alanine transaminase, encoded by k141_31_6.
- 5-Amino-6-(5'-phosphoribosylamino)uracil + H+ + NADPH -> 5-Amino-6-(5'-phosphoribitylamino)uracil + NADP+ in the cytosol. 5-amino-6-(5-phosphoribosylamino)uracil reductase (EC 1.1.1.193), encoded by k141_14_157.
- 5-Amino-6-(5'-phosphoribitylamino)uracil + H2O -> 4-(1-D-Ribitylamino)-5-aminouracil + Phosphate in the cytosol. Pyrimidine phosphatase (EC 3.1.3.-, 3.1.3.104), encoded by k141_22_27.
- L-Aspartate + H+ -> Beta-Alanine + CO2 in the cytosol. Aspartate 1-decarboxylase (EC 4.1.1.11, 4.1.1.15), encoded by k141_1_2.
- Beta-Alanine + ATP + (R)-Pantoate -> AMP + H+ + (R)-Pantothenate + Diphosphate in the cytosol. Pantothenate synthase (EC 6.3.2.1), encoded by k141_30_78.
- ATP + (R)-Pantothenate -> D-4'-Phosphopantothenate + ADP + H+ in the cytosol. Pantothenate kinase (EC 2.7.1.33), encoded by k141_14_82.
- D-4'-Phosphopantothenate + CTP + L-Cysteine -> N-((R)-4-Phosphopantothenoyl)-L-cysteine + CMP + H+ + Diphosphate in the cytosol. Phosphopantothenate-cysteine ligase (EC 6.3.2.5), encoded by k141_14_81.
- N-((R)-4-Phosphopantothenoyl)-L-cysteine + H+ -> CO2 + Pantetheine 4'-phosphate in the cytosol. Phosphopantothenoylcysteine decarboxylase (EC 4.1.1.36), encoded by k141_14_81.
- ATP + H+ + Pantetheine 4'-phosphate -> Dephospho-CoA + Diphosphate in the cytosol. Pantetheine-phosphate adenylyltransferase (EC 2.7.7.3), encoded by k141_11_72 or k141_9_202.
- ATP + Dephospho-CoA -> ADP + CoA + H+ in the cytosol. Dephospho-CoA kinase (EC 2.7.1.24), encoded by k141_9_202.
- D-Ribulose 5-phosphate -> 3,4-dihydroxy-2-butanone 4-phosphate + Formate in the cytosol. 3,4-Dihydroxy-2-butanone-4-phosphate synthase (EC 4.1.99.12), no gene assigned.
- D-Erythrose 4-phosphate + H2O + NAD+ <-> 4-Phospho-D-erythronate + 2 H+ + NADH in the cytosol. Erythrose 4-phosphate dehydrogenase (EC 1.2.1.72), encoded by k141_25_114.
- 4-Phospho-D-erythronate + NAD+ <-> H+ + NADH + 2-Oxo-3-hydroxy-4-phosphobutanoate in the cytosol. Erythronate 4-phosphate (4per) dehydrogenase (EC 1.1.1.290), encoded by k141_14_268 or k141_25_146.
- Reduced ferredoxin + H+ + NADP+ -> Oxidized ferredoxin + NADPH in the cytosol. R01195, encoded by k141_19_66.
- ATP + GDP -> AMP + H+ + Guanosine 3',5'-bis(diphosphate) in the cytosol. GDP diphosphokinase (EC 2.7.6.5), encoded by k141_25_38 or k141_25_66.
- H2O + Guanosine 3',5'-bis(diphosphate) -> GDP + Diphosphate in the cytosol. Guanosine-3',5'-bis(diphosphate) 3'-diphosphatase (EC 3.1.7.2), encoded by k141_25_38 or k141_25_66.
- Oxidized glutathione + H+ + NADPH <-> 2 Reduced glutathione + NADP+ in the cytosol. Glutathione oxidoreductase (EC 1.8.1.7), no gene assigned.
- Reduced glutathione + H2O -> Cys Gly + L-Glutamate in the periplasm. Glutathione hydralase (periplasmic) (EC 3.4.19.13), no gene assigned.
- GTP + H2O -> 2-Amino-4-hydroxy-6-(erythro-1,2,3-trihydroxypropyl)dihydropteridine triphosphate + Formate + H+ in the cytosol. GTP cyclohydrolase I (EC 3.5.4.16), encoded by k141_14_165.
- 2-Amino-4-hydroxy-6-(erythro-1,2,3-trihydroxypropyl)dihydropteridine triphosphate + H2O -> Dihydroneopterin monophosphate + H+ + Diphosphate in the cytosol. Dihydroneopterin triphosphate pyrophosphatase (EC 3.6.1.67), encoded by k141_14_66 or k141_1_12 or k141_23_13 or k141_36_38.
- Dihydroneopterin monophosphate + H2O -> Dihydroneopterin + Phosphate in the cytosol. Dihydroneopterin monophosphate dephosphorylase (EC 3.6.1.-), encoded by k141_14_66 or k141_1_12 or k141_23_13.
- Dihydroneopterin <-> 6-hydroxymethyl dihydropterin + Glycolaldehyde in the cytosol. Dihydroneopterin aldolase reversible (EC 4.1.2.25), encoded by k141_14_163.
- 6-hydroxymethyl dihydropterin + ATP -> 6-hydroxymethyl-dihydropterin pyrophosphate + AMP + H+ in the cytosol. 6-hydroxymethyl-dihydropterin pyrophosphokinase (EC 2.7.6.3), encoded by k141_14_163.
- ATP + GTP -> AMP + Guanosine 3'-diphosphate 5'-triphosphate + H+ in the cytosol. GTP diphosphokinase (EC 2.7.6.5), encoded by k141_25_38 or k141_25_66.
- Guanosine 3'-diphosphate 5'-triphosphate + H2O -> GTP + Diphosphate in the cytosol. Guanosine 3'-diphosphate 5'-triphosphate 3'-diphosphatase (EC 3.1.7.2), encoded by k141_25_38.
- Guanosine 3'-diphosphate 5'-triphosphate + H2O -> H+ + Phosphate + Guanosine 3',5'-bis(diphosphate) in the cytosol. Guanosine-5'-triphosphate,3'-diphosphate diphosphatase (EC 3.6.1.11, 3.6.1.40), encoded by k141_21_7.
- 4-Methyl-5-(2-hydroxyethyl)-thiazole + ATP -> 4-Methyl-5-(2-phosphoethyl)-thiazole + ADP + H+ in the cytosol. Hydroxyethylthiazole kinase (EC 2.7.1.50), encoded by k141_25_201.
- 4-Amino-5-hydroxymethyl-2-methylpyrimidine + ATP -> 4-Amino-2-methyl-5-phosphomethylpyrimidine + ADP + H+ in the cytosol. Hydroxymethylpyrimidine kinase (ATP) (EC 2.7.1.49), encoded by k141_25_203.
- 4-Amino-2-methyl-5-phosphomethylpyrimidine + ATP -> 2-Methyl-4-amino-5-hydroxymethylpyrimidine diphosphate + ADP in the cytosol. Phosphomethylpyrimidine kinase (EC 2.7.4.7), encoded by k141_21_70 or k141_25_203.
- Lipoyl-AMP -> AMP + Lipoate (protein bound) in the cytosol. Lipoyl-adenylate protein ligase, encoded by k141_15_23.
- ATP + L-Threonine -> ADP + H+ + L-Threonine O-3-phosphate in the cytosol. L threonine kinase (EC 2.7.1.177), encoded by k141_19_48.
- H2O + NAD+ -> AMP + 2 H+ + NMN in the cytosol. NAD diphosphatase (EC 3.6.1.22, 3.6.1.9), encoded by k141_15_14 or k141_31_67.
- ATP + H+ + NMN -> NAD+ + Diphosphate in the cytosol. Nicotinamide-nucleotide adenylyltransferase (EC 2.7.7.1, 2.7.7.18), encoded by k141_31_3.
- ATP + NAD+ -> ADP + H+ + NADP+ in the cytosol. NAD kinase (EC 2.7.1.23), encoded by k141_31_22.
- H2O + NAD+ -> ADPribose + H+ + Nicotinamide in the cytosol. NAD nucleosidase (EC 3.2.2.5, 3.2.2.6, 3.5.1.-), no gene assigned.
- H2O + Nicotinamide -> Nicotinate + Ammonium in the cytosol. Nicotinamidase (EC 3.5.1.19), encoded by k141_30_25.
- ATP + H2O + Nicotinate + 5-Phospho-alpha-D-ribose 1-diphosphate -> ADP + Nicotinate D-ribonucleotide + Phosphate + Diphosphate in the cytosol. Nicotinic acid mononucleotide pyrophosphorylase (EC 6.3.4.21), encoded by k141_11_74.
- ATP + Deamino-NAD+ + Ammonium -> AMP + H+ + NAD+ + Diphosphate in the cytosol. NAD synthase (nh3) (EC 6.3.1.5, 6.3.5.1), encoded by k141_22_25.
- O-Succinylbenzoyl-CoA -> CoA + 1,4-Dihydroxy-2-naphthoate in the cytosol. Naphthoate synthase (EC 4.1.3.36), no gene assigned.
- Dihydroxyacetone phosphate + L-Glutamine + D-Ribulose 5-phosphate -> L-Glutamate + 3 H2O + H+ + Phosphate + Pyridoxal 5'-phosphate in the cytosol. PDBL_3, encoded by k141_32_26 and k141_32_27.
- Dihydroxyacetone phosphate + L-Glutamine + Alpha-D-Ribose 5-phosphate -> L-Glutamate + 3 H2O + H+ + Phosphate + Pyridoxal 5'-phosphate in the cytosol. PDBL_4, encoded by k141_32_26 and k141_32_27.
- Dihydroxyacetone phosphate + Iminoaspartate -> 2 H2O + Phosphate + Quinolinate in the cytosol. Quinolinate synthase (EC 2.5.1.72), no gene assigned.
- 2 H+ + 5-Phospho-alpha-D-ribose 1-diphosphate + Quinolinate -> CO2 + Nicotinate D-ribonucleotide + Diphosphate in the cytosol. Nicotinate-nucleotide diphosphorylase (carboxylating) (EC 2.4.2.19), no gene assigned.
- 2 6,7-Dimethyl-8-(1-D-ribityl)lumazine -> 4-(1-D-Ribitylamino)-5-aminouracil + Riboflavin C17H20N4O6 in the cytosol. Riboflavin synthase (EC 2.5.1.9), no gene assigned.
- ATP + Riboflavin C17H20N4O6 -> ADP + FMN C17H19N4O9P + H+ in the cytosol. Riboflavin kinase (EC 2.7.1.26), encoded by k141_14_218.
- ATP + FMN C17H19N4O9P + H+ -> FAD + Diphosphate in the cytosol. FMN adenylyltransferase (EC 2.7.7.2), encoded by k141_14_218.
- FMN C17H19N4O9P + H+ + NADH -> Reduced FMN + NAD+ in the cytosol. FMN reductase (EC 1.5.1.-, 1.5.1.36, 1.5.1.39, 1.5.1.41, 1.5.1.42), encoded by k141_15_26.
- S-Adenosyl-L-methionine + NADPH + L-Tyrosine -> P-Cresol + 5'-Deoxyadenosine + Dehydroglycine + H+ + L-Methionine + NADP+ in the cytosol. Tyrosine lyase (EC 4.1.99.19), encoded by k141_19_106.
- 5'-Deoxyadenosine + H2O -> 5'-deoxyribose + Adenine in the cytosol. 5'-deoxyadenosine nuclosidase, no gene assigned.
- Hydroxymethylbilane -> H2O + Uroporphyrinogen III in the cytosol. Uroporphyrinogen-III synthase (EC 4.2.1.75), no gene assigned.
- 4 H+ + Uroporphyrinogen III -> 4 CO2 + Coproporphyrinogen III in the cytosol. Uroporphyrinogen decarboxylase (uroporphyrinogen III) (EC 4.1.1.37), no gene assigned.
- Coproporphyrinogen III + 2 H+ + O2 -> 2 CO2 + 2 H2O + Protoporphyrinogen IX in the cytosol. Coproporphyrinogen oxidase (O2 required) (EC 1.3.3.3), encoded by k141_9_66.
- 1.5 O2 + Protoporphyrinogen IX -> 3 H2O + Protoporphyrin in the cytosol. Protoporphyrinogen oxidase (aerobic) (EC 1.3.3.4), no gene assigned.
- Fe2+ + Protoporphyrin -> 2 H+ + Protoheme in the cytosol. Ferrochelatase (EC 4.99.1.1), no gene assigned.
- 2 S-Adenosyl-L-methionine + Coproporphyrinogen III -> 2 CO2 + 2 5'-Deoxyadenosine + 2 L-Methionine + Protoporphyrinogen IX in the cytosol. Oxygen Independent coproporphyrinogen-III oxidase (EC 1.3.98.3, 1.3.99.22), encoded by k141_9_66.
- 3-Methyl-2-oxobutanoate + H2O + 5,10-Methylenetetrahydrofolate -> 2-Dehydropantoate + 5,6,7,8-Tetrahydrofolate in the cytosol. 3-methyl-2-oxobutanoate hydroxymethyltransferase (EC 2.1.2.11), no gene assigned.
- 2-Dehydropantoate + H+ + NADPH -> NADP+ + (R)-Pantoate in the cytosol. 2-dehydropantoate 2-reductase (EC 1.1.1.169), encoded by k141_19_90 or k141_19_91.
- 4-Hydroxy-L-threonine + ATP -> ADP + H+ + O-Phospho-4-hydroxy-L-threonine in the cytosol. 4-Hydroxy-L-threonine kinase (EC 2.7.1), no gene assigned.
- H2O + O-Phospho-4-hydroxy-L-threonine -> 4-Hydroxy-L-threonine + Phosphate in the cytosol. 4-Hydroxy-L-threonine synthase (EC 4.2.3.1), encoded by k141_31_7.
- H2O + Pyridoxine 5'-phosphate -> Phosphate + Pyridoxine in the cytosol. Pyridoxine 5-phosphate phosphatase (EC 3.1.3.74), no gene assigned.
- ATP + Pyridoxine -> ADP + H+ + Pyridoxine 5'-phosphate in the cytosol. Pyridoxine kinase (EC 2.7.1.35), encoded by k141_21_70.

Genes: k141_31_7, k141_19_47, k141_19_84, k141_9_114, k141_9_23, k141_31_6, k141_14_157, k141_1_2, k141_19_7, k141_9_66, k141_14_164, k141_14_186, k141_14_187, k141_25_123, k141_14_198, k141_14_163, k141_25_49, k141_25_116, k141_9_203, k141_14_66, k141_1_12, k141_23_13, k141_36_38, k141_9_202, k141_19_90, k141_19_91, k141_25_215, k141_14_43, k141_25_114, k141_14_218, k141_15_26, k141_19_66, k141_25_38, k141_25_66, k141_11_26, k141_25_211, k141_14_165, k141_21_7, k141_25_201, k141_25_203, k141_15_23, k141_19_48, k141_25_214, k141_9_209, k141_11_115, k141_15_14, k141_31_67, k141_31_22, k141_22_25, k141_11_74, k141_31_3, k141_30_25, k141_3_23, k141_30_78, k141_32_26, k141_32_27, k141_14_268, k141_25_146, k141_22_27, k141_21_70, k141_14_82, k141_14_81, k141_11_72, k141_11_76, k141_19_106, k141_19_107, k141_9_103